AGORA 1.03 Faecalibacterium prausnitzii M21/2: Histidine metabolism
Organism: Faecalibacterium prausnitzii M21/2
11 reactions and 11 genes.

reaction | equation | compartment | EC | gene rule | PMID
ATPPRT: ATP phosphoribosyltransferase | ATP + 5-Phospho-alpha-D-ribose 1-diphosphate => Diphosphate + 1-(5-Phosphoribosyl)-ATP | cytosol | 2.4.2.17 | 411485.10.peg.1121 or 411485.10.peg.1126 | -
PRATPP: phosphoribosyl-ATP pyrophosphatase | H2O + 1-(5-Phosphoribosyl)-ATP => H+ + Diphosphate + 1-(5-Phosphoribosyl)-AMP | cytosol | 3.6.1.31 | g.1374.peg.539 and g.1374.peg.539 | -
PRAMPC: phosphoribosyl-AMP cyclohydrolase | H2O + 1-(5-Phosphoribosyl)-AMP => 1-(5-Phosphoribosyl)-5-[(5-phosphoribosylamino)methylideneamino]imidazole-4-carboxamide | cytosol | 3.5.4.19 | g.1374.peg.539 and g.1374.peg.539 | -
PRMICI: 1-(5-phosphoribosyl)-5-[(5-phosphoribosylamino)methylideneamino)imidazole-4-carboxamide isomerase | 1-(5-Phosphoribosyl)-5-[(5-phosphoribosylamino)methylideneamino]imidazole-4-carboxamide <=> 5-[(5-phospho-1-deoxyribulos-1-ylamino)methylideneamino]-1-(5-phosphoribosyl)imidazole-4-carboxamide | cytosol | 5.3.1.16 | g.1374.peg.293 | -
IG3PS: Imidazole-glycerol-3-phosphate synthase | L-glutamine + 5-[(5-phospho-1-deoxyribulos-1-ylamino)methylideneamino]-1-(5-phosphoribosyl)imidazole-4-carboxamide => 5-Amino-1-(5-Phospho-D-ribosyl)imidazole-4-carboxamide + D-erythro-1-(Imidazol-4-yl)glycerol 3-phosphate + L-glutamate(1-) + H+ | cytosol | 2.4.2.-, 4.1.3.-, 4.3.2. | 411485.10.peg.1125 | -
IGPDH: imidazoleglycerol-phosphate dehydratase | D-erythro-1-(Imidazol-4-yl)glycerol 3-phosphate => H2O + 3-(Imidazol-4-yl)-2-oxopropyl phosphate | cytosol | 4.2.1.19 | 411485.10.peg.1124 | -
HSTPTr: Histidinol-phosphate aminotransferase (EC 2.6.1.9) | 2-Oxoglutarate + L-Histidinol phosphate <=> L-glutamate(1-) + 3-(Imidazol-4-yl)-2-oxopropyl phosphate | cytosol | 2.6.1.9 | 411485.10.peg.1123 | -
HISTP: histidinol-phosphatase | H2O + L-Histidinol phosphate => L-Histidinol + phosphate | cytosol | 3.1.3.15 | 411485.10.peg.1129 | -
HISTD: histidinol dehydrogenase | H2O + L-Histidinol + 2 NAD+ => 3 H+ + L-histidine + 2 NADH | cytosol | 1.1.1.23 | 411485.10.peg.1122 or 411485.10.peg.1128 | -
HISTDOX: L-histidinol:NAD+ oxidoreductase | L-Histidinol + NAD+ <=> H+ + L-Histidinal + NADH | cytosol | - | g.1374.peg.16 or g.1374.peg.16 | -
HISTLOX: L-histidinal:NAD+ oxidoreductase | H2O + L-Histidinal + NAD+ => 2 H+ + L-histidine + NADH | cytosol | - | g.1374.peg.16 or g.1374.peg.16 | -